Pathway: DNA replication - Wolbachia endosymbiont of Chrysomya megacephala
KEGG pathway wem03030
Organism: Wolbachia endosymbiont of Chrysomya megacephala (Prokaryotes > Bacteria > Alphaproteobacteria > Wolbachia)
Projected from a reference pathway through KEGG orthologs, so not all of it need apply to this organism.
Class: Genetic Information Processing > Replication and repair

Genes:
  CAI20_02900: DNA polymerase III subunit epsilon [K02342; EC 2.7.7.7]
  CAI20_03890: DNA polymerase III subunit epsilon [K02342; EC 2.7.7.7]
  CAI20_00670: DNA polymerase III subunit alpha [K02337; EC 2.7.7.7]
  CAI20_02150: DNA polymerase III, subunit gamma and tau [K02343; EC 2.7.7.7]
  CAI20_04220: DNA polymerase III subunit delta' [K02341; EC 2.7.7.7]
  CAI20_04385: DNA polymerase III subunit delta [K02340; EC 2.7.7.7]
  CAI20_02175: DNA polymerase III subunit beta [K02338; EC 2.7.7.7]
  CAI20_04200: replicative DNA helicase [K02314; EC 5.6.2.3]
  CAI20_04440: DNA primase [K02316; EC 2.7.7.101]
  CAI20_01460: single-stranded DNA-binding protein [K03111]
  CAI20_04525: ribonuclease HI [K03469; EC 3.1.26.4]
  CAI20_02480: ribonuclease HII [K03470; EC 3.1.26.4]
  CAI20_05770: DNA ligase (NAD(+)) LigA [K01972; EC 6.5.1.2]
